One subsystem of Lactobacillus reuteri strain KLR3006 (Tjmoutinho/Lactobacillus), a genome-scale metabolic model of Limosilactobacillus reuteri: 5 reactions and 5 genes.
The model file names no subsystems; reactions are grouped by the subsystem or pathway that their identifiers have in BiGG, VMH, KEGG or MetaCyc, so a group may be only a fragment of its pathway.

reaction | equation | compartment | EC | gene rule | PMID
beta-Alanyl-N(pai)-methyl-L-histidine hydrolase | H2O + Anserine <=> beta-Alanine + 1-Methylhistidine | cytosol | 3.4.13.20, 3.4.13.5 | 1598_._307_._peg_._867 | -
N-Formyl-L-aspartate amidohydrolase | H2O + N-Formyl-L-aspartate <=> L-Aspartate + Formate | cytosol | 3.5.1.15, 3.5.1.8 | 1598_._307_._peg_._200 | -
N-Formimino-L-glutamate formiminohydrolase | L-Glutamate + Formamide => H2O + N-Formimino-L-glutamate | cytosol | 3.5.3.8 | 1598_._307_._peg_._621 | -
5-Formiminotetrahydrofolate:L-glutamate N-formiminotransferase | L-Glutamate + 5-Formiminotetrahydrofolate <=> Tetrahydrofolate + N-Formimino-L-glutamate | cytosol | 2.1.2.5 | 1598_._307_._peg_._724 | -
D-erythro-1-(Imidazol-4-yl)glycerol 3-phosphate hydro-lyase | D-erythro-imidazol-glycerol-phosphate => H2O + imidazole acetol-phosphate | cytosol | 4.2.1.19 | 1598_._307_._peg_._686 | -

Subsystem: Histidine metabolism